One subsystem of m9-EX_glc_e:7.44Context_Model (extrevaro/e-merlin), a genome-scale metabolic model of Pseudomonas putida KT2440: 4 reactions and 4 genes.
The model file names no subsystems; reactions are grouped by the subsystem or pathway that their identifiers have in BiGG, VMH, KEGG or MetaCyc, so a group may be only a fragment of its pathway.

- 2 Glyoxylate + H+ -> 2-Hydroxy-3-oxopropanoate + CO2 in the cytosol. Glyoxalate carboligase (EC 4.1.1.47), encoded by PP_4297.
- ATP C10H12N5O13P3 + (R)-Glycerate -> 3-Phospho-D-glycerate + ADP C10H12N5O10P2 + H+ in the cytosol. Glycerate kinase (EC 2.7.1.31), encoded by PP_3178.
- Glyoxylate + H+ + Nicotinamide adenine dinucleotide - reduced -> Glycolate C2H3O3 + Nicotinamide adenine dinucleotide in the cytosol. Glycolate dehydrogenase (NAD) (EC 1.1.1.26, 1.1.1.29, 1.1.1.79), encoded by PP_0762.
- Glyoxylate + H+ + Nicotinamide adenine dinucleotide phosphate - reduced -> Glycolate C2H3O3 + Nicotinamide adenine dinucleotide phosphate in the cytosol. Glycolate dehydrogenase (NADP) (EC 1.1.1.79), encoded by PP_4300.

Genes: PP_4297, PP_3178, PP_0762, PP_4300

Subsystem: Glyoxylate Metabolism